Valine, leucine and isoleucine degradation in Neisseria meningitidis serogroup B (strain M04-240196)
Subsystem of Path2Models BMID000000142741, a genome-scale metabolic model of Neisseria meningitidis serogroup B (strain M04-240196). It holds 10 reactions and 10 genes.
The model assigns no subsystems; reactions are grouped by the KEGG pathway of their KEGG reaction, so a group may be only a fragment of its pathway. Arrows are two-way because the pipeline did not curate directions.

1. L-Isoleucine:oxygen oxidoreductase (deaminating) (MNXR5949_i), EC 1.4.3.2
   H2O + L-isoleucine zwitterion + dioxygen <-> NH4(+) + hydrogen peroxide + (S)-3-methyl-2-oxovalerate  (intracellular)
   Genes: NMBM04240196_0345
   KEGG R02197

2. L-Isoleucine:2-oxoglutarate aminotransferase (MNXR31743_i), EC 2.6.1.42, 2.6.1.67
   2-oxoglutarate + L-isoleucine zwitterion <-> (S)-3-methyl-2-oxovalerate + L-glutamate  (intracellular)
   Genes: NMBM04240196_0345
   KEGG R02199

3. R07603 (MNXR60447_i), EC 1.2.4.4
   2 H(+) + (S)-3-methyl-2-oxovalerate + Thiamine diphosphate <-> CO(2) + 2-Methyl-1-hydroxybutyl-TPP  (intracellular)
   Genes: NMBM04240196_0863 or NMBM04240196_1205 or NMBM04240196_1214
   KEGG R07603

4. R07604 (MNXR60448_i), EC 1.2.4.4
   H(+) + [Dihydrolipoyllysine-residue (2-methylpropanoyl)transferase] S-(2-methylbutanoyl)dihydrolipoyllysine + Thiamine diphosphate <-> 2-Methyl-1-hydroxybutyl-TPP + Enzyme N6-(lipoyl)lysine  (intracellular)
   Genes: NMBM04240196_0863 or NMBM04240196_1205 or NMBM04240196_1214
   KEGG R07604

5. enzyme N6-(dihydrolipoyl)lysine:NAD+ oxidoreductase (MNXR60456_i), EC 1.8.1.4
   H(+) + NADH(2-) + Enzyme N6-(lipoyl)lysine <-> dihydrolipoylprotein + NAD(+)  (intracellular)
   Genes: NMBM04240196_0863 or NMBM04240196_1205 or NMBM04240196_1214 or NMBM04240196_1206 or NMBM04240196_1207 or NMBM04240196_0864 or NMBM04240196_0865
   KEGG R07618

6. (S)-2-methylbutanoyl-CoA:enzyme N6-(dihydrolipoyl)lysine S-(2-methylbutanoyl)transferase (MNXR59455_i), EC 2.3.1.168
   dihydrolipoylprotein + 2-methylbutanoyl-CoA <-> CoA + [Dihydrolipoyllysine-residue (2-methylpropanoyl)transferase] S-(2-methylbutanoyl)dihydrolipoyllysine  (intracellular)
   Genes: NMBM04240196_0863 or NMBM04240196_1205 or NMBM04240196_1214
   KEGG R03174

7. L-leucine:NAD+ oxidoreductase (deaminating) (MNXR5732_i), EC 1.4.1.9
   H(+) + NADH(2-) + NH4(+) + 4-methyl-2-oxopentanoate <-> L-leucine zwitterion + H2O + NAD(+)  (intracellular)
   Genes: NMBM04240196_0345
   KEGG R01088

8. L-Leucine:2-oxoglutarate aminotransferase (MNXR31792_i), EC 2.6.1.42, 2.6.1.6, 2.6.1.67
   4-methyl-2-oxopentanoate + L-glutamate <-> L-leucine zwitterion + 2-oxoglutarate  (intracellular)
   Genes: NMBM04240196_0345
   KEGG R01090

9. L-Valine:2-oxoglutarate aminotransferase (MNXR32586_i), EC 2.6.1.42, 2.6.1.6
   3-methyl-2-oxobutanoate + L-glutamate <-> L-valine zwitterion + 2-oxoglutarate  (intracellular)
   Genes: NMBM04240196_0345 or NMBM04240196_0736 or NMBM04240196_1764
   KEGG R01214

10. L-Valine:NAD+ oxidoreductase(deaminating) (MNXR14818_i), EC 1.4.1.23, 1.4.1.9
   H(+) + NADH(2-) + NH4(+) + 3-methyl-2-oxobutanoate <-> L-valine zwitterion + H2O + NAD(+)  (intracellular)
   Genes: NMBM04240196_0345 or NMBM04240196_0736 or NMBM04240196_1764
   KEGG R01434

Genes: NMBM04240196_0863, NMBM04240196_1205, NMBM04240196_1214, NMBM04240196_1206, NMBM04240196_1207, NMBM04240196_0864, NMBM04240196_0865, NMBM04240196_0345, NMBM04240196_0736, NMBM04240196_1764